One subsystem of AGORA 1.03 Stoquefichus massiliensis AP9, a genome-scale metabolic model of Stoquefichus massiliensis AP9: 187 reactions and 25 genes (part 1 of 2).

1. 14-methyl-hexa-decanoyl-ACP[acyl-carrier-protein] transferase
   14-methyl-hexa-decanoyl-ACP + CoA <=> acyl carrier protein + fa12coa,Anteiso-C17:0 CoA Anteisoheptadecanoyl-CoA  (cytosol)
   Genes: g.208018.CDS.2764

2. 2-methylbutanoyl-CoA[acyl-carrier-protein] transferase
   2-methylbutanoyl-CoA(4-) + acyl carrier protein <=> 2-methylbutanoyl-ACP,2-methylbutyryl-ACP + CoA  (cytosol)
   Genes: g.208018.CDS.2764

3. 12-methyl-tetra-decanoyl-ACP[acyl-carrier-protein] transferase
   12-methyl-tetra-decanoyl-ACP + CoA <=> acyl carrier protein + fa4coa,Anteiso-C15:0 CoA Anteisopentadecanoyl-CoA  (cytosol)
   Genes: g.208018.CDS.2764

4. 2-methylpropionyl-CoA[acyl-carrier-protein] transferase
   acyl carrier protein + isobutyryl-CoA(4-) <=> 2-methylpropionyl-ACP,isobutyryl-ACP + CoA  (cytosol)
   Genes: g.208018.CDS.2764

5. 14-methyl-pentadecanoyl-ACP[acyl-carrier-protein] transferase
   14-methyl-pentadecanoyl-ACP + CoA <=> acyl carrier protein + fa6coa,Iso-C16:0 CoA Isohexadecanoyl-CoA  (cytosol)
   Genes: g.208018.CDS.2764

6. 15-methyl-hexa-decanoyl-ACP[acyl-carrier-protein] transferase
   15-methyl-hexa-decanoyl-ACP + CoA <=> acyl carrier protein + fa11coa, Iso-C17:0 CoA Isoheptadecanoyl-CoA  (cytosol)
   Genes: g.208018.CDS.2764

7. 13-methyl-tetra-decanoyl-ACP[acyl-carrier-protein] transferase
   13-methyl-tetra-decanoyl-ACP + CoA <=> acyl carrier protein + fa3coa,Iso-C15:0 CoA Isopentadecanoyl-CoA  (cytosol)
   Genes: g.208018.CDS.2764

8. 12-methyl-tridecanoyl-ACP[acyl-carrier-protein] transferase
   12-methyl-tridecanoyl-ACP + CoA <=> acyl carrier protein + fa1coa,Iso-C14:0 CoA Isotetradecanoyl-CoA  (cytosol)
   Genes: g.208018.CDS.2764

9. 3-methylbutanoyl-CoA[acyl-carrier-protein] transferase
   acyl carrier protein + Isovaleryl-CoA <=> 3-methylbutanoyl-ACP,isovaleryl-ACP + CoA  (cytosol)
   Genes: g.208018.CDS.2764

10. hexadecanoyl-ACP[acyl-carrier-protein] transferase
   CoA + Palmitoyl-ACP (n-C16:0ACP) <=> acyl carrier protein + Palmitoyl-CoA (n-C16:0CoA)  (cytosol)
   Genes: g.208018.CDS.2764

11. stearyl-ACP[acyl-carrier-protein] transferase
   CoA + Octadecanoyl-ACP (n-C18:0ACP) <=> acyl carrier protein + Stearoyl-CoA (n-C18:0CoA)  (cytosol)
   Genes: g.208018.CDS.2764

12. tetradecanoyl-ACP[acyl-carrier-protein] transferase
   CoA + Myristoyl-ACP (n-C14:0ACP) <=> acyl carrier protein + Tetradecanoyl-CoA (n-C14:0CoA)  (cytosol)
   Genes: g.208018.CDS.2764

13. myristoyl-1-acylglycerol-3-phosphate O-acyltransferase
   1-tetradecanoyl-sn-glycerol 3-phosphate + Tetradecanoyl-CoA (n-C14:0CoA) => CoA + 1,2-ditetradecanoyl-sn-glycerol 3-phosphate  (cytosol)
   Genes: g.208018.CDS.2582

14. CDP-diacylglycerol synthetase (n-C14:0), EC 2.7.7.41
   CTP + H+ + 1,2-ditetradecanoyl-sn-glycerol 3-phosphate => CDP-1,2-ditetradecanoylglycerol + Diphosphate  (cytosol)
   Genes: g.208018.CDS.2115

15. Phosphatidylglycerol synthase (n-C14:0)
   CDP-1,2-ditetradecanoylglycerol + Glycerol 3-phosphate => CMP + H+ + Phosphatidylglycerophosphate (ditetradecanoyl, n-C14:0)  (cytosol)
   Genes: g.208018.CDS.3458 or g.208018.CDS.1092

16. phosphatidylglycerol phosphate phosphatase (n-C14:0)
   H2O + Phosphatidylglycerophosphate (ditetradecanoyl, n-C14:0) => Phosphatidylglycerol (ditetradecanoyl, n-C14:0) + phosphate  (cytosol)
   Genes: g.208018.CDS.2299

17. myristoyl-cardiolipin synthase
   2 Phosphatidylglycerol (ditetradecanoyl, n-C14:0) <=> cardiolipin (tetratetradecanoyl, n-C14:0) + Glycerol  (cytosol)
   Genes: g.208018.CDS.656

18. palmitoyl-cardiolipin synthase
   2 Phosphatidylglycerol (dihexadecanoyl, n-C16:0) <=> cardiolipin (tetrahexadecanoyl, n-C16:0) + Glycerol  (cytosol)
   Genes: g.208018.CDS.656

19. stearoyl-cardiolipin synthase
   2 Phosphatidylglycerol (dioctadecanoyl, n-C18:0) <=> cardiolipin (tetraoctadecanoyl, n-C18:0) + Glycerol  (cytosol)
   Genes: g.208018.CDS.656

20. anteisopentadecanoyl-cardiolipin synthase
   2 Phosphatidylglycerol (12-methyl-tetradecanoyl, anteiso-C15) <=> cardiolipin (12-methyl-tetradecanoyl, anteiso-C15) + Glycerol  (cytosol)
   Genes: g.208018.CDS.656

21. anteisoheptadecanoyl-cardiolipin synthase
   2 Phosphatidylglycerol (14-methyl-hexadecanoyl, anteiso-C17) <=> cardiolipin (14-methyl-hexadecanoyl, anteiso-C17) + Glycerol  (cytosol)
   Genes: g.208018.CDS.656

22. isotetradecanoyl-cardiolipin synthase
   2 Phosphatidylglycerol (12-methyltridecanoyl, iso-C14) <=> cardiolipin (12-methyl-tridecanoyl, iso-C14) + Glycerol  (cytosol)
   Genes: g.208018.CDS.656

23. isopentadecanoyl-cardiolipin synthase
   2 Phosphatidylglycerol (13-methyltetradecanoyl, iso-C15) <=> cardiolipin (13-methyl-tetradecanoyl, iso-C15) + Glycerol  (cytosol)
   Genes: g.208018.CDS.656

24. isohexadecanoyl-cardiolipin synthase
   2 Phosphatidylglycerol (14-methylpentadecanoyl, iso-C16) <=> cardiolipin (14-methyl-pentadecanoyl, iso-C16) + Glycerol  (cytosol)
   Genes: g.208018.CDS.656

25. isoheptadecanoyl-cardiolipin synthase
   2 Phosphatidylglycerol (15-methyl-hexadecanoyl, iso-C17) <=> cardiolipin (15-methyl-hexadecanoyl, iso-C17) + Glycerol  (cytosol)
   Genes: g.208018.CDS.656

26. Glycerol dehydrogenase, EC 1.1.1.6
   Glycerol + NAD+ => glycerone + H+ + NADH  (cytosol)
   Genes: g.208018.CDS.1786 or g.208018.CDS.1786

27. dihydroxyacetone kinase, EC 2.7.1.29
   ATP + glycerone => ADP + Dihydroxyacetone phosphate + H+  (cytosol)
   Genes: g.208018.CDS.2574

28. Alkaline Phosphatase, EC 3.1.3, 3.1.3.1, 3.1.3.2
   Dihydroxyacetone phosphate + H2O => glycerone + phosphate  (cytosol)
   Genes: g.208018.CDS.230

29. Glycerol-3-Phosphate Dehydrogenase (NAD), EC 1.1.1.8, 1.1.1.94
   Glycerol 3-phosphate + NAD+ <=> Dihydroxyacetone phosphate + H+ + NADH  (cytosol)
   Genes: g.208018.CDS.1703 or g.208018.CDS.1703

30. glycerol-3-phosphate dehydrogenase (NADP), EC 1.1.1.94
   Glycerol 3-phosphate + NADP+ <=> Dihydroxyacetone phosphate + H+ + NADPH  (cytosol)
   Genes: g.208018.CDS.1703 or g.208018.CDS.1703

31. Glycerol Kinase, EC 2.7.1.30
   ATP + Glycerol => ADP + Glycerol 3-phosphate + H+  (cytosol)
   Genes: g.208018.CDS.3453

32. glycerol-3-phosphate acyltransferase (C12:0), EC 2.3.1.15
   Dodecanoyl-ACP (n-C12:0ACP) + Glycerol 3-phosphate => 1-acyl-sn-glycerol 3-phosphate(2-) + acyl carrier protein  (cytosol)
   Genes: g.208018.CDS.2252 and g.208018.CDS.863

33. 1-tetradecanoyl-sn-glycerol 3-phosphate O-acyltransferase (n-C12:0), EC 2.3.1.51
   1-acyl-sn-glycerol 3-phosphate(2-) + Dodecanoyl-ACP (n-C12:0ACP) => acyl carrier protein + 1,2-didodecanoyl-sn-glycerol 3-phosphate  (cytosol)
   Genes: g.208018.CDS.2582

34. CDP-diacylglycerol synthetase (n-C12:0), EC 2.7.7.41
   CTP + H+ + 1,2-didodecanoyl-sn-glycerol 3-phosphate => CDP-1,2-didodecanoylglycerol + Diphosphate  (cytosol)
   Genes: g.208018.CDS.2115

35. Phosphatidylglycerol synthase (n-C12:0), EC 2.7.8.5
   CDP-1,2-didodecanoylglycerol + Glycerol 3-phosphate => CMP + H+ + Phosphatidylglycerophosphate (didodecanoyl, n-C12:0)  (cytosol)
   Genes: g.208018.CDS.3458 or g.208018.CDS.1092

36. phosphatidylglycerol phosphate phosphatase (n-C14:0), EC 3.1.3.27
   H2O + Phosphatidylglycerophosphate (didodecanoyl, n-C12:0) => Phosphatidylglycerol (didodecanoyl, n-C12:0) + phosphate  (cytosol)
   Genes: g.208018.CDS.2299

37. Phosphatidylserine syntase (n-C12:0), EC 2.7.8.8
   CDP-1,2-didodecanoylglycerol + L-serine => CMP + H+ + phosphatidylserine (didodecanoyl, n-C12:0)  (cytosol)
   Genes: g.208018.CDS.1758

38. Phosphatidylserine decarboxylase (n-C12:0), EC 4.1.1.65
   H+ + phosphatidylserine (didodecanoyl, n-C12:0) => CO2 + phosphatidylethanolamine (didodecanoyl, n-C12:0)  (cytosol)
   Genes: g.208018.CDS.1204

39. Lysophospholipase L1 (2-acylglycerophosphotidate, n-C12:0)
   1-acyl-sn-glycerol 3-phosphate(2-) + H2O => laurate + Glycerol 3-phosphate + H+  (cytosol)
   Genes: g.208018.CDS.1234

40. glycerol-3-phosphate acyltransferase (C14:0), EC 2.3.1.15
   Glycerol 3-phosphate + Myristoyl-ACP (n-C14:0ACP) => 1-tetradecanoyl-sn-glycerol 3-phosphate + acyl carrier protein  (cytosol)
   Genes: g.208018.CDS.863 and g.208018.CDS.2252

41. 1-tetradecanoyl-sn-glycerol 3-phosphate O-acyltransferase (n-C14:0), EC 2.3.1.51
   1-tetradecanoyl-sn-glycerol 3-phosphate + Myristoyl-ACP (n-C14:0ACP) => acyl carrier protein + 1,2-ditetradecanoyl-sn-glycerol 3-phosphate  (cytosol)
   Genes: g.208018.CDS.2582

42. Lysophospholipase L1 (2-acylglycerophosphotidate, n-C14:0)
   1-tetradecanoyl-sn-glycerol 3-phosphate + H2O => Glycerol 3-phosphate + H+ + tetradecanoate (n-C14:0)  (cytosol)
   Genes: g.208018.CDS.1234

43. glycerol-3-phosphate acyltransferase (C14:1), EC 2.3.1.15
   Glycerol 3-phosphate + cis-tetradec-7-enoyl-[acyl-carrier protein] (n-C14:1) => 1-tetradec-7-enoyl-sn-glycerol 3-phosphate + acyl carrier protein  (cytosol)
   Genes: g.208018.CDS.2252 and g.208018.CDS.863

44. 1-tetradec-7-enoyl-sn-glycerol 3-phosphate O-acyltransferase (n-C14:1), EC 2.3.1.51
   1-tetradec-7-enoyl-sn-glycerol 3-phosphate + cis-tetradec-7-enoyl-[acyl-carrier protein] (n-C14:1) => acyl carrier protein + 1,2-ditetradec-7-enoyl-sn-glycerol 3-phosphate  (cytosol)
   Genes: g.208018.CDS.2582

45. CDP-diacylglycerol synthetase (n-C14:1), EC 2.7.7.41
   CTP + H+ + 1,2-ditetradec-7-enoyl-sn-glycerol 3-phosphate => CDP-1,2-ditetradec-7-enoylglycerol + Diphosphate  (cytosol)
   Genes: g.208018.CDS.2115

46. Phosphatidylglycerol synthase (n-C14:1)
   CDP-1,2-ditetradec-7-enoylglycerol + Glycerol 3-phosphate => CMP + H+ + Phosphatidylglycerophosphate (ditetradec-7-enoyl, n-C14:1)  (cytosol)
   Genes: g.208018.CDS.1092 or g.208018.CDS.3458

47. phosphatidylglycerol phosphate phosphatase (n-C14:1)
   H2O + Phosphatidylglycerophosphate (ditetradec-7-enoyl, n-C14:1) => Phosphatidylglycerol (ditetradec-7-enoyl, n-C14:1) + phosphate  (cytosol)
   Genes: g.208018.CDS.2299

48. Phosphatidylserine syntase (n-C14:1)
   CDP-1,2-ditetradec-7-enoylglycerol + L-serine => CMP + H+ + phosphatidylserine (ditetradec-7-enoyl, n-C14:1)  (cytosol)
   Genes: g.208018.CDS.1758

49. Phosphatidylserine decarboxylase (n-C14:1)
   H+ + phosphatidylserine (ditetradec-7-enoyl, n-C14:1) => CO2 + phosphatidylethanolamine (ditetradec-7-enoyl, n-C14:1)  (cytosol)
   Genes: g.208018.CDS.1204

50. Lysophospholipase L1 (2-acylglycerophosphotidate, n-C14:1)
   1-tetradec-7-enoyl-sn-glycerol 3-phosphate + H2O => Glycerol 3-phosphate + H+ + tetradecenoate (n-C14:1)  (cytosol)
   Genes: g.208018.CDS.1234

51. glycerol-3-phosphate acyltransferase (C16:0), EC 2.3.1.15
   Glycerol 3-phosphate + Palmitoyl-ACP (n-C16:0ACP) => 1-hexadecanoyl-sn-glycerol 3-phosphate + acyl carrier protein  (cytosol)
   Genes: g.208018.CDS.2252 and g.208018.CDS.863

52. palmitoyl-1-acylglycerol-3-phosphate O-acyltransferase
   1-hexadecanoyl-sn-glycerol 3-phosphate + Palmitoyl-CoA (n-C16:0CoA) => CoA + 1,2-dihexadecanoyl-sn-glycerol 3-phosphate  (cytosol)
   Genes: g.208018.CDS.2582

53. CDP-diacylglycerol synthetase (n-C16:0), EC 2.7.7.41
   CTP + H+ + 1,2-dihexadecanoyl-sn-glycerol 3-phosphate => CDP-1,2-dihexadecanoylglycerol + Diphosphate  (cytosol)
   Genes: g.208018.CDS.2115

54. Phosphatidylglycerol synthase (n-C16:0), EC 2.7.8.5
   CDP-1,2-dihexadecanoylglycerol + Glycerol 3-phosphate => CMP + H+ + Phosphatidylglycerophosphate (dihexadecanoyl, n-C16:0)  (cytosol)
   Genes: g.208018.CDS.3458 or g.208018.CDS.1092

55. phosphatidylglycerol phosphate phosphatase (n-C16:0), EC 3.1.3.27
   H2O + Phosphatidylglycerophosphate (dihexadecanoyl, n-C16:0) => Phosphatidylglycerol (dihexadecanoyl, n-C16:0) + phosphate  (cytosol)
   Genes: g.208018.CDS.2299

56. Phosphatidylserine syntase (n-C16:0), EC 2.7.8.8
   CDP-1,2-dihexadecanoylglycerol + L-serine => CMP + H+ + phosphatidylserine (dihexadecanoyl, n-C16:0)  (cytosol)
   Genes: g.208018.CDS.1758

57. Phosphatidylserine decarboxylase (n-C16:0), EC 4.1.1.65
   H+ + phosphatidylserine (dihexadecanoyl, n-C16:0) => CO2 + phosphatidylethanolamine (dihexadecanoyl, n-C16:0)  (cytosol)
   Genes: g.208018.CDS.1204

58. 1-hexadecanoyl-sn-glycerol 3-phosphate O-acyltransferase (n-C16:0), EC 2.3.1.51
   1-hexadecanoyl-sn-glycerol 3-phosphate + Palmitoyl-ACP (n-C16:0ACP) => acyl carrier protein + 1,2-dihexadecanoyl-sn-glycerol 3-phosphate  (cytosol)
   Genes: g.208018.CDS.2582

59. Lysophospholipase L1 (2-acylglycerophosphotidate, n-C16:0)
   1-hexadecanoyl-sn-glycerol 3-phosphate + H2O => Glycerol 3-phosphate + H+ + Hexadecanoate (n-C16:0)  (cytosol)
   Genes: g.208018.CDS.1234

60. glycerol-3-phosphate acyltransferase (C16:1), EC 2.3.1.15
   Glycerol 3-phosphate + cis-hexadec-9-enoyl-[acyl-carrier protein] (n-C16:1) => 1-hexadec-9-enoyl-sn-glycerol 3-phosphate + acyl carrier protein  (cytosol)
   Genes: g.208018.CDS.863 and g.208018.CDS.2252

61. 1-hexadec-7-enoyl-sn-glycerol 3-phosphate O-acyltransferase (n-C16:1), EC 2.3.1.51
   1-hexadec-9-enoyl-sn-glycerol 3-phosphate + cis-hexadec-9-enoyl-[acyl-carrier protein] (n-C16:1) => acyl carrier protein + 1,2-dihexadec-9-enoyl-sn-glycerol 3-phosphate  (cytosol)
   Genes: g.208018.CDS.2582

62. CDP-diacylglycerol synthetase (n-C16:1), EC 2.7.7.41
   CTP + H+ + 1,2-dihexadec-9-enoyl-sn-glycerol 3-phosphate => CDP-1,2-dihexadec-9-enoylglycerol + Diphosphate  (cytosol)
   Genes: g.208018.CDS.2115

63. Phosphatidylglycerol synthase (n-C16:1), EC 2.7.8.5
   CDP-1,2-dihexadec-9-enoylglycerol + Glycerol 3-phosphate => CMP + H+ + Phosphatidylglycerophosphate (dihexadec-9-enoyl, n-C16:1)  (cytosol)
   Genes: g.208018.CDS.3458 or g.208018.CDS.1092

64. phosphatidylglycerol phosphate phosphatase (n-C16:1), EC 3.1.3.27
   H2O + Phosphatidylglycerophosphate (dihexadec-9-enoyl, n-C16:1) => Phosphatidylglycerol (dihexadec-9-enoyl, n-C16:1) + phosphate  (cytosol)
   Genes: g.208018.CDS.2299

65. Phosphatidylserine syntase (n-C16:1), EC 2.7.8.8
   CDP-1,2-dihexadec-9-enoylglycerol + L-serine => CMP + H+ + phosphatidylserine (dihexadec-9-enoyl, n-C16:1)  (cytosol)
   Genes: g.208018.CDS.1758

66. Phosphatidylserine decarboxylase (n-C16:1), EC 4.1.1.65
   H+ + phosphatidylserine (dihexadec-9-enoyl, n-C16:1) => CO2 + phosphatidylethanolamine (dihexadec-9enoyl, n-C16:1)  (cytosol)
   Genes: g.208018.CDS.1204

67. Lysophospholipase L1 (2-acylglycerophosphotidate, n-C16:1)
   1-hexadec-9-enoyl-sn-glycerol 3-phosphate + H2O => Glycerol 3-phosphate + H+ + Hexadecenoate (n-C16:1)  (cytosol)
   Genes: g.208018.CDS.1234

68. glycerol-3-phosphate acyltransferase (C18:0), EC 2.3.1.15
   Glycerol 3-phosphate + Octadecanoyl-ACP (n-C18:0ACP) => 1-octadecanoyl-sn-glycerol 3-phosphate + acyl carrier protein  (cytosol)
   Genes: g.208018.CDS.863 and g.208018.CDS.2252

69. stearoyl-1-acylglycerol-3-phosphate O-acyltransferase
   1-octadecanoyl-sn-glycerol 3-phosphate + Stearoyl-CoA (n-C18:0CoA) => CoA + 1,2-dioctadecanoyl-sn-glycerol 3-phosphate  (cytosol)
   Genes: g.208018.CDS.2582

70. CDP-diacylglycerol synthetase (n-C18:0), EC 2.7.7.41
   CTP + H+ + 1,2-dioctadecanoyl-sn-glycerol 3-phosphate => CDP-1,2-dioctadecanoylglycerol + Diphosphate  (cytosol)
   Genes: g.208018.CDS.2115

71. Phosphatidylglycerol synthase (n-C18:0), EC 2.7.8.5
   CDP-1,2-dioctadecanoylglycerol + Glycerol 3-phosphate => CMP + H+ + Phosphatidylglycerophosphate (dioctadecanoyl, n-C18:0)  (cytosol)
   Genes: g.208018.CDS.3458 or g.208018.CDS.1092

72. phosphatidylglycerol phosphate phosphatase (n-C18:0), EC 3.1.3.27
   H2O + Phosphatidylglycerophosphate (dioctadecanoyl, n-C18:0) => Phosphatidylglycerol (dioctadecanoyl, n-C18:0) + phosphate  (cytosol)
   Genes: g.208018.CDS.2299

73. Phosphatidylserine syntase (n-C18:0), EC 2.7.8.8
   CDP-1,2-dioctadecanoylglycerol + L-serine => CMP + H+ + phosphatidylserine (dioctadecanoyl, n-C18:0)  (cytosol)
   Genes: g.208018.CDS.1758

74. Phosphatidylserine decarboxylase (n-C18:0), EC 4.1.1.65
   H+ + phosphatidylserine (dioctadecanoyl, n-C18:0) => CO2 + phosphatidylethanolamine (dioctadecanoyl, n-C18:0)  (cytosol)
   Genes: g.208018.CDS.1204

75. 1-octadecanoyl-sn-glycerol 3-phosphate O-acyltransferase (n-C18:0), EC 2.3.1.51
   1-octadecanoyl-sn-glycerol 3-phosphate + Octadecanoyl-ACP (n-C18:0ACP) => acyl carrier protein + 1,2-dioctadecanoyl-sn-glycerol 3-phosphate  (cytosol)
   Genes: g.208018.CDS.2582

76. Lysophospholipase L1 (2-acylglycerophosphotidate, n-C18:0)
   1-octadecanoyl-sn-glycerol 3-phosphate + H2O => Glycerol 3-phosphate + H+ + octadecanoate (n-C18:0)  (cytosol)
   Genes: g.208018.CDS.1234

77. glycerol-3-phosphate acyltransferase (C18:1), EC 2.3.1.15
   Glycerol 3-phosphate + cis-octadec-11-enoyl-[acyl-carrier protein] (n-C18:1) => 1-octadec-11-enoyl-sn-glycerol 3-phosphate + acyl carrier protein  (cytosol)
   Genes: g.208018.CDS.863 and g.208018.CDS.2252

78. 1-octadec-7-enoyl-sn-glycerol 3-phosphate O-acyltransferase (n-C18:1), EC 2.3.1.51
   1-octadec-11-enoyl-sn-glycerol 3-phosphate + cis-octadec-11-enoyl-[acyl-carrier protein] (n-C18:1) => acyl carrier protein + 1,2-dioctadec-11-enoyl-sn-glycerol 3-phosphate  (cytosol)
   Genes: g.208018.CDS.2582

79. CDP-diacylglycerol synthetase (n-C18:1), EC 2.7.7.41
   CTP + H+ + 1,2-dioctadec-11-enoyl-sn-glycerol 3-phosphate => CDP-1,2-dioctadec-11-enoylglycerol + Diphosphate  (cytosol)
   Genes: g.208018.CDS.2115

80. Phosphatidylglycerol synthase (n-C18:1), EC 2.7.8.5
   CDP-1,2-dioctadec-11-enoylglycerol + Glycerol 3-phosphate => CMP + H+ + Phosphatidylglycerophosphate (dioctadec-11-enoyl, n-C18:1)  (cytosol)
   Genes: g.208018.CDS.1092 or g.208018.CDS.3458

81. phosphatidylglycerol phosphate phosphatase (n-C18:1), EC 3.1.3.27
   H2O + Phosphatidylglycerophosphate (dioctadec-11-enoyl, n-C18:1) => Phosphatidylglycerol (dioctadec-11-enoyl, n-C18:1) + phosphate  (cytosol)
   Genes: g.208018.CDS.2299

82. Phosphatidylserine syntase (n-C18:1), EC 2.7.8.8
   CDP-1,2-dioctadec-11-enoylglycerol + L-serine => CMP + H+ + phosphatidylserine (dioctadec-11-enoyl, n-C18:1)  (cytosol)
   Genes: g.208018.CDS.1758

83. Phosphatidylserine decarboxylase (n-C18:1), EC 4.1.1.65
   H+ + phosphatidylserine (dioctadec-11-enoyl, n-C18:1) => CO2 + phosphatidylethanolamine (dioctadec-11-enoyl, n-C18:1)  (cytosol)
   Genes: g.208018.CDS.1204

84. Lysophospholipase L1 (2-acylglycerophosphotidate, n-C18:1)
   1-octadec-11-enoyl-sn-glycerol 3-phosphate + H2O => Glycerol 3-phosphate + H+ + octadecenoate (n-C18:1)  (cytosol)
   Genes: g.208018.CDS.1234

85. anteisopentadecanoyl-glycerol-3-phosphate O-acyltransferase
   fa4coa,Anteiso-C15:0 CoA Anteisopentadecanoyl-CoA + Glycerol 3-phosphate + H+ => 1-anteisopentadecanoyl-sn-glycerol 3-phosphate (12-methyl-tetradecanoyl, anteiso-C15) + CoA  (cytosol)
   Genes: g.208018.CDS.2252 and g.208018.CDS.863

86. anteisopentadecanoyl-1-acylglycerol-3-phosphate O-acyltransferase
   1-anteisopentadecanoyl-sn-glycerol 3-phosphate (12-methyl-tetradecanoyl, anteiso-C15) + fa4coa,Anteiso-C15:0 CoA Anteisopentadecanoyl-CoA => CoA + H+ + 1,2-dianteisopentadecanoyl-sn-glycerol 3-phosphate (12-methyl-tetradecanoyl, anteiso-C15)  (cytosol)
   Genes: g.208018.CDS.2582

87. anteisopentadecanoyl-phosphatidate cytidylyltransferase
   CTP + H+ + 1,2-dianteisopentadecanoyl-sn-glycerol 3-phosphate (12-methyl-tetradecanoyl, anteiso-C15) => CDP-1,2-dianteisopentadecanoylglycerol (12-methyl-tetradecanoyl, anteiso-C15) + Diphosphate  (cytosol)
   Genes: g.208018.CDS.2115

88. anteisopentadecanoyl-CDPdiacylglycerolsn-glycerol-3-phosphate 3-phosphatidyltransferase
   CDP-1,2-dianteisopentadecanoylglycerol (12-methyl-tetradecanoyl, anteiso-C15) + Glycerol 3-phosphate => CMP + H+ + Phosphatidylglycerophosphate (12-methyl-tetradecanoyl, anteiso-C15)  (cytosol)
   Genes: g.208018.CDS.3458 or g.208018.CDS.1092

89. anteisopentadecanoyl-Phosphatidylglycerophosphate phosphohydrolase
   H2O + Phosphatidylglycerophosphate (12-methyl-tetradecanoyl, anteiso-C15) => Phosphatidylglycerol (12-methyl-tetradecanoyl, anteiso-C15) + phosphate  (cytosol)
   Genes: g.208018.CDS.2299

90. anteisopentadecanoyl-CDPdiacylglycerol-serine O-phosphatidyltransferase
   CDP-1,2-dianteisopentadecanoylglycerol (12-methyl-tetradecanoyl, anteiso-C15) + L-serine => CMP + H+ + Phosphatidylserine (12-methyl-tetradecanoyl, anteiso-C15)  (cytosol)
   Genes: g.208018.CDS.1758

91. anteisopentadecanoyl-phosphatidylserine decarboxylase
   H+ + Phosphatidylserine (12-methyl-tetradecanoyl, anteiso-C15) => CO2 + Phosphatidylethanolamine (12-methyl-tetradecanoyl, anteiso-C15)  (cytosol)
   Genes: g.208018.CDS.1204

92. anteisoheptadecanoyl-glycerol-3-phosphate O-acyltransferase
   fa12coa,Anteiso-C17:0 CoA Anteisoheptadecanoyl-CoA + Glycerol 3-phosphate => 1-anteisoheptadecanoyl-sn-glycerol 3-phosphate (14-methyl-hexadecanoyl, anteiso-C17) + CoA  (cytosol)
   Genes: g.208018.CDS.863 and g.208018.CDS.2252

93. anteisoheptadecanoyl-1-acylglycerol-3-phosphate O-acyltransferase
   1-anteisoheptadecanoyl-sn-glycerol 3-phosphate (14-methyl-hexadecanoyl, anteiso-C17) + fa12coa,Anteiso-C17:0 CoA Anteisoheptadecanoyl-CoA => CoA + 1,2-dianteisoheptadecanoyl-sn-glycerol 3-phosphate (14-methyl-hexadecanoyl, anteiso-C17)  (cytosol)
   Genes: g.208018.CDS.2582

94. anteisoheptadecanoyl-phosphatidate cytidylyltransferase
   CTP + H+ + 1,2-dianteisoheptadecanoyl-sn-glycerol 3-phosphate (14-methyl-hexadecanoyl, anteiso-C17) => CDP-1,2-dianteisoheptadecanoylglycerol (14-methyl-hexadecanoyl, anteiso-C17) + Diphosphate  (cytosol)
   Genes: g.208018.CDS.2115

95. anteisoheptadecanoyl-CDPdiacylglycerolsn-glycerol-3-phosphate 3-phosphatidyltransferase
   CDP-1,2-dianteisoheptadecanoylglycerol (14-methyl-hexadecanoyl, anteiso-C17) + Glycerol 3-phosphate => CMP + H+ + Phosphatidylglycerophosphate (14-methyl-hexadecanoyl, anteiso-C17)  (cytosol)
   Genes: g.208018.CDS.1092 or g.208018.CDS.3458

96. anteisoheptadecanoyl-Phosphatidylglycerophosphate phosphohydrolase
   H2O + Phosphatidylglycerophosphate (14-methyl-hexadecanoyl, anteiso-C17) => Phosphatidylglycerol (14-methyl-hexadecanoyl, anteiso-C17) + phosphate  (cytosol)
   Genes: g.208018.CDS.2299

Subsystem: Glycerophospholipid metabolism